Organism: Homo sapiens

Associated metabolites:
TG(24:1(15Z)/15:0/22:4(7Z,10Z,13Z,16Z)); TG(24:1(15Z)/15:0/22:5(4Z,7Z,10Z,13Z,16Z)); TG(24:1(15Z)/15:0/18:3(9Z,12Z,15Z)); TG(24:1(15Z)/15:0/18:4(6Z,9Z,12Z,15Z)); TG(24:1(15Z)/15:0/20:4(8Z,11Z,14Z,17Z)); TG(24:1(15Z)/15:0/20:5(5Z,8Z,11Z,14Z,17Z)); TG(24:1(15Z)/15:0/22:5(7Z,10Z,13Z,16Z,19Z)); TG(24:1(15Z)/15:0/22:6(4Z,7Z,10Z,13Z,16Z,19Z)); TG(24:1(15Z)/15:0/O-18:0); TG(24:1(15Z)/16:0/24:1(15Z)); TG(24:1(15Z)/16:0/18:2(9Z,12Z)); TG(24:1(15Z)/16:0/18:3(6Z,9Z,12Z)); TG(24:1(15Z)/16:0/20:2n6); TG(24:1(15Z)/16:0/20:3n6); TG(24:1(15Z)/16:0/20:4(5Z,8Z,11Z,14Z)); TG(24:1(15Z)/16:0/22:2(13Z,16Z)); TG(24:1(15Z)/16:0/22:4(7Z,10Z,13Z,16Z)); TG(24:1(15Z)/16:0/22:5(4Z,7Z,10Z,13Z,16Z)); TG(24:1(15Z)/16:0/18:3(9Z,12Z,15Z)); TG(24:1(15Z)/16:0/18:4(6Z,9Z,12Z,15Z)); TG(24:1(15Z)/16:0/20:4(8Z,11Z,14Z,17Z)); TG(24:1(15Z)/16:0/20:5(5Z,8Z,11Z,14Z,17Z)); TG(24:1(15Z)/16:0/22:5(7Z,10Z,13Z,16Z,19Z)); TG(24:1(15Z)/16:0/22:6(4Z,7Z,10Z,13Z,16Z,19Z)); TG(24:1(15Z)/16:0/O-18:0); TG(24:1(15Z)/18:0/24:1(15Z)); TG(24:1(15Z)/18:0/18:2(9Z,12Z)); TG(24:1(15Z)/18:0/18:3(6Z,9Z,12Z)); TG(24:1(15Z)/18:0/20:2n6); TG(24:1(15Z)/18:0/20:3n6); TG(24:1(15Z)/18:0/20:4(5Z,8Z,11Z,14Z)); TG(24:1(15Z)/18:0/22:2(13Z,16Z)); TG(24:1(15Z)/18:0/22:4(7Z,10Z,13Z,16Z)); TG(24:1(15Z)/18:0/22:5(4Z,7Z,10Z,13Z,16Z)); TG(24:1(15Z)/18:0/18:3(9Z,12Z,15Z)); TG(24:1(15Z)/18:0/18:4(6Z,9Z,12Z,15Z)); TG(24:1(15Z)/18:0/20:4(8Z,11Z,14Z,17Z)); TG(24:1(15Z)/18:0/20:5(5Z,8Z,11Z,14Z,17Z)); TG(24:1(15Z)/18:0/22:5(7Z,10Z,13Z,16Z,19Z)); TG(24:1(15Z)/18:0/22:6(4Z,7Z,10Z,13Z,16Z,19Z)); TG(24:1(15Z)/18:0/O-18:0); TG(24:1(15Z)/20:0/24:1(15Z)); TG(24:1(15Z)/20:0/18:2(9Z,12Z)); TG(24:1(15Z)/20:0/18:3(6Z,9Z,12Z)); TG(24:1(15Z)/20:0/20:2n6); TG(24:1(15Z)/20:0/20:3n6); TG(24:1(15Z)/20:0/20:4(5Z,8Z,11Z,14Z)); TG(24:1(15Z)/20:0/22:2(13Z,16Z)); TG(24:1(15Z)/20:0/22:4(7Z,10Z,13Z,16Z)); TG(24:1(15Z)/20:0/22:5(4Z,7Z,10Z,13Z,16Z)); TG(24:1(15Z)/20:0/18:3(9Z,12Z,15Z)); TG(24:1(15Z)/20:0/18:4(6Z,9Z,12Z,15Z)); TG(24:1(15Z)/20:0/20:4(8Z,11Z,14Z,17Z)); TG(24:1(15Z)/20:0/20:5(5Z,8Z,11Z,14Z,17Z)); TG(24:1(15Z)/20:0/22:5(7Z,10Z,13Z,16Z,19Z)); TG(24:1(15Z)/20:0/22:6(4Z,7Z,10Z,13Z,16Z,19Z)); TG(24:1(15Z)/20:0/O-18:0); TG(24:1(15Z)/22:0/24:1(15Z)); TG(24:1(15Z)/22:0/18:2(9Z,12Z)); TG(24:1(15Z)/22:0/18:3(6Z,9Z,12Z)); TG(24:1(15Z)/22:0/20:2n6); TG(24:1(15Z)/22:0/20:3n6); TG(24:1(15Z)/22:0/20:4(5Z,8Z,11Z,14Z)); TG(24:1(15Z)/22:0/22:2(13Z,16Z)); TG(24:1(15Z)/22:0/22:4(7Z,10Z,13Z,16Z)); TG(24:1(15Z)/22:0/22:5(4Z,7Z,10Z,13Z,16Z)); TG(24:1(15Z)/22:0/18:3(9Z,12Z,15Z)); TG(24:1(15Z)/22:0/18:4(6Z,9Z,12Z,15Z)); TG(24:1(15Z)/22:0/20:4(8Z,11Z,14Z,17Z)); TG(24:1(15Z)/22:0/20:5(5Z,8Z,11Z,14Z,17Z)); TG(24:1(15Z)/22:0/22:5(7Z,10Z,13Z,16Z,19Z)); TG(24:1(15Z)/22:0/22:6(4Z,7Z,10Z,13Z,16Z,19Z)); TG(24:1(15Z)/22:0/O-18:0); TG(24:1(15Z)/24:0/24:1(15Z)); TG(24:1(15Z)/24:0/18:2(9Z,12Z)); TG(24:1(15Z)/24:0/18:3(6Z,9Z,12Z)); TG(24:1(15Z)/24:0/20:2n6); TG(24:1(15Z)/24:0/20:3n6); TG(24:1(15Z)/24:0/20:4(5Z,8Z,11Z,14Z)); TG(24:1(15Z)/24:0/22:2(13Z,16Z)); TG(24:1(15Z)/24:0/22:4(7Z,10Z,13Z,16Z)); TG(24:1(15Z)/24:0/22:5(4Z,7Z,10Z,13Z,16Z)); TG(24:1(15Z)/24:0/18:3(9Z,12Z,15Z)); TG(24:1(15Z)/24:0/18:4(6Z,9Z,12Z,15Z)); TG(24:1(15Z)/24:0/20:4(8Z,11Z,14Z,17Z)); TG(24:1(15Z)/24:0/20:5(5Z,8Z,11Z,14Z,17Z)); TG(24:1(15Z)/24:0/22:5(7Z,10Z,13Z,16Z,19Z)); TG(24:1(15Z)/24:0/22:6(4Z,7Z,10Z,13Z,16Z,19Z)); TG(24:1(15Z)/24:0/O-18:0); TG(24:1(15Z)/14:1(9Z)/24:1(15Z)); TG(24:1(15Z)/14:1(9Z)/18:2(9Z,12Z)); TG(24:1(15Z)/14:1(9Z)/18:3(6Z,9Z,12Z)); TG(24:1(15Z)/14:1(9Z)/20:2n6); TG(24:1(15Z)/14:1(9Z)/20:3n6); TG(24:1(15Z)/14:1(9Z)/20:4(5Z,8Z,11Z,14Z)); TG(24:1(15Z)/14:1(9Z)/22:2(13Z,16Z)); TG(24:1(15Z)/14:1(9Z)/22:4(7Z,10Z,13Z,16Z)); TG(24:1(15Z)/14:1(9Z)/22:5(4Z,7Z,10Z,13Z,16Z)); TG(24:1(15Z)/14:1(9Z)/18:3(9Z,12Z,15Z)); TG(24:1(15Z)/14:1(9Z)/18:4(6Z,9Z,12Z,15Z)); TG(24:1(15Z)/14:1(9Z)/20:4(8Z,11Z,14Z,17Z)); TG(24:1(15Z)/14:1(9Z)/20:5(5Z,8Z,11Z,14Z,17Z)); TG(24:1(15Z)/14:1(9Z)/22:5(7Z,10Z,13Z,16Z,19Z)); TG(24:1(15Z)/14:1(9Z)/22:6(4Z,7Z,10Z,13Z,16Z,19Z)); TG(24:1(15Z)/14:1(9Z)/O-18:0); TG(24:1(15Z)/16:1(9Z)/24:1(15Z)); TG(24:1(15Z)/16:1(9Z)/18:2(9Z,12Z)); TG(24:1(15Z)/16:1(9Z)/18:3(6Z,9Z,12Z)); TG(24:1(15Z)/16:1(9Z)/20:2n6); TG(24:1(15Z)/16:1(9Z)/20:3n6); TG(24:1(15Z)/16:1(9Z)/20:4(5Z,8Z,11Z,14Z)); TG(24:1(15Z)/16:1(9Z)/22:2(13Z,16Z)); TG(24:1(15Z)/16:1(9Z)/22:4(7Z,10Z,13Z,16Z)); TG(24:1(15Z)/16:1(9Z)/22:5(4Z,7Z,10Z,13Z,16Z)); TG(24:1(15Z)/16:1(9Z)/18:3(9Z,12Z,15Z)); TG(24:1(15Z)/16:1(9Z)/18:4(6Z,9Z,12Z,15Z)); TG(24:1(15Z)/16:1(9Z)/20:4(8Z,11Z,14Z,17Z)); TG(24:1(15Z)/16:1(9Z)/20:5(5Z,8Z,11Z,14Z,17Z)); TG(24:1(15Z)/16:1(9Z)/22:5(7Z,10Z,13Z,16Z,19Z)); TG(24:1(15Z)/16:1(9Z)/22:6(4Z,7Z,10Z,13Z,16Z,19Z)); TG(24:1(15Z)/16:1(9Z)/O-18:0); TG(24:1(15Z)/18:1(11Z)/24:1(15Z)); TG(24:1(15Z)/18:1(11Z)/18:2(9Z,12Z)); TG(24:1(15Z)/18:1(11Z)/18:3(6Z,9Z,12Z)); TG(24:1(15Z)/18:1(11Z)/20:2n6); TG(24:1(15Z)/18:1(11Z)/20:3n6); TG(24:1(15Z)/18:1(11Z)/20:4(5Z,8Z,11Z,14Z)); TG(24:1(15Z)/18:1(11Z)/22:2(13Z,16Z)); TG(24:1(15Z)/18:1(11Z)/22:4(7Z,10Z,13Z,16Z)); TG(24:1(15Z)/18:1(11Z)/22:5(4Z,7Z,10Z,13Z,16Z)); TG(24:1(15Z)/18:1(11Z)/18:3(9Z,12Z,15Z)); TG(24:1(15Z)/18:1(11Z)/18:4(6Z,9Z,12Z,15Z)); TG(24:1(15Z)/18:1(11Z)/20:4(8Z,11Z,14Z,17Z)); TG(24:1(15Z)/18:1(11Z)/20:5(5Z,8Z,11Z,14Z,17Z)); TG(24:1(15Z)/18:1(11Z)/22:5(7Z,10Z,13Z,16Z,19Z)); TG(24:1(15Z)/18:1(11Z)/22:6(4Z,7Z,10Z,13Z,16Z,19Z)); TG(24:1(15Z)/18:1(11Z)/O-18:0); TG(24:1(15Z)/18:1(9Z)/24:1(15Z)); TG(24:1(15Z)/18:1(9Z)/18:2(9Z,12Z)); TG(24:1(15Z)/18:1(9Z)/18:3(6Z,9Z,12Z)); TG(24:1(15Z)/18:1(9Z)/20:2n6); TG(24:1(15Z)/18:1(9Z)/20:3n6); TG(24:1(15Z)/18:1(9Z)/20:4(5Z,8Z,11Z,14Z)); TG(24:1(15Z)/18:1(9Z)/22:2(13Z,16Z)); TG(24:1(15Z)/18:1(9Z)/22:4(7Z,10Z,13Z,16Z)); TG(24:1(15Z)/18:1(9Z)/22:5(4Z,7Z,10Z,13Z,16Z)); TG(24:1(15Z)/18:1(9Z)/18:3(9Z,12Z,15Z)); TG(24:1(15Z)/18:1(9Z)/18:4(6Z,9Z,12Z,15Z)); TG(24:1(15Z)/18:1(9Z)/20:4(8Z,11Z,14Z,17Z)); TG(24:1(15Z)/18:1(9Z)/20:5(5Z,8Z,11Z,14Z,17Z)); TG(24:1(15Z)/18:1(9Z)/22:5(7Z,10Z,13Z,16Z,19Z)); TG(24:1(15Z)/18:1(9Z)/22:6(4Z,7Z,10Z,13Z,16Z,19Z)); TG(24:1(15Z)/18:1(9Z)/O-18:0); TG(24:1(15Z)/20:1(11Z)/24:1(15Z)); TG(24:1(15Z)/20:1(11Z)/18:2(9Z,12Z)); TG(24:1(15Z)/20:1(11Z)/18:3(6Z,9Z,12Z)); TG(24:1(15Z)/20:1(11Z)/20:2n6); TG(24:1(15Z)/20:1(11Z)/20:3n6); TG(24:1(15Z)/20:1(11Z)/20:4(5Z,8Z,11Z,14Z)); TG(24:1(15Z)/20:1(11Z)/22:2(13Z,16Z)); TG(24:1(15Z)/20:1(11Z)/22:4(7Z,10Z,13Z,16Z)); TG(24:1(15Z)/20:1(11Z)/22:5(4Z,7Z,10Z,13Z,16Z)); TG(24:1(15Z)/20:1(11Z)/18:3(9Z,12Z,15Z)); TG(24:1(15Z)/20:1(11Z)/18:4(6Z,9Z,12Z,15Z)); TG(24:1(15Z)/20:1(11Z)/20:4(8Z,11Z,14Z,17Z)); TG(24:1(15Z)/20:1(11Z)/20:5(5Z,8Z,11Z,14Z,17Z)); TG(24:1(15Z)/20:1(11Z)/22:5(7Z,10Z,13Z,16Z,19Z)); TG(24:1(15Z)/20:1(11Z)/22:6(4Z,7Z,10Z,13Z,16Z,19Z)); TG(24:1(15Z)/20:1(11Z)/O-18:0); TG(24:1(15Z)/20:3(5Z,8Z,11Z)/24:1(15Z)); TG(24:1(15Z)/20:3(5Z,8Z,11Z)/18:2(9Z,12Z)); TG(24:1(15Z)/20:3(5Z,8Z,11Z)/18:3(6Z,9Z,12Z)); TG(24:1(15Z)/20:3(5Z,8Z,11Z)/20:2n6); TG(24:1(15Z)/20:3(5Z,8Z,11Z)/20:3n6); TG(24:1(15Z)/20:3(5Z,8Z,11Z)/20:4(5Z,8Z,11Z,14Z)); TG(24:1(15Z)/20:3(5Z,8Z,11Z)/22:2(13Z,16Z)); TG(24:1(15Z)/20:3(5Z,8Z,11Z)/22:4(7Z,10Z,13Z,16Z)); TG(24:1(15Z)/20:3(5Z,8Z,11Z)/22:5(4Z,7Z,10Z,13Z,16Z)); TG(24:1(15Z)/20:3(5Z,8Z,11Z)/18:3(9Z,12Z,15Z)); TG(24:1(15Z)/20:3(5Z,8Z,11Z)/18:4(6Z,9Z,12Z,15Z)); TG(24:1(15Z)/20:3(5Z,8Z,11Z)/20:4(8Z,11Z,14Z,17Z)); TG(24:1(15Z)/20:3(5Z,8Z,11Z)/20:5(5Z,8Z,11Z,14Z,17Z)); TG(24:1(15Z)/20:3(5Z,8Z,11Z)/22:5(7Z,10Z,13Z,16Z,19Z)); TG(24:1(15Z)/20:3(5Z,8Z,11Z)/22:6(4Z,7Z,10Z,13Z,16Z,19Z)); TG(24:1(15Z)/20:3(5Z,8Z,11Z)/O-18:0); TG(24:1(15Z)/22:1(13Z)/24:1(15Z)); TG(24:1(15Z)/22:1(13Z)/18:2(9Z,12Z)); TG(24:1(15Z)/22:1(13Z)/18:3(6Z,9Z,12Z)); TG(24:1(15Z)/22:1(13Z)/20:2n6); TG(24:1(15Z)/22:1(13Z)/20:3n6); TG(24:1(15Z)/22:1(13Z)/20:4(5Z,8Z,11Z,14Z)); TG(24:1(15Z)/22:1(13Z)/22:2(13Z,16Z)); TG(24:1(15Z)/22:1(13Z)/22:4(7Z,10Z,13Z,16Z)); TG(24:1(15Z)/22:1(13Z)/22:5(4Z,7Z,10Z,13Z,16Z)); TG(24:1(15Z)/22:1(13Z)/18:3(9Z,12Z,15Z)); TG(24:1(15Z)/22:1(13Z)/18:4(6Z,9Z,12Z,15Z)); TG(24:1(15Z)/22:1(13Z)/20:4(8Z,11Z,14Z,17Z)); TG(24:1(15Z)/22:1(13Z)/20:5(5Z,8Z,11Z,14Z,17Z)); TG(24:1(15Z)/22:1(13Z)/22:5(7Z,10Z,13Z,16Z,19Z)); TG(24:1(15Z)/22:1(13Z)/22:6(4Z,7Z,10Z,13Z,16Z,19Z)); TG(24:1(15Z)/22:1(13Z)/O-18:0); TG(24:1(15Z)/24:1(15Z)/24:1(15Z)); TG(24:1(15Z)/24:1(15Z)/18:2(9Z,12Z)); TG(24:1(15Z)/24:1(15Z)/18:3(6Z,9Z,12Z)); TG(24:1(15Z)/24:1(15Z)/20:2n6); TG(24:1(15Z)/24:1(15Z)/20:3n6); TG(24:1(15Z)/24:1(15Z)/20:4(5Z,8Z,11Z,14Z)); TG(24:1(15Z)/24:1(15Z)/22:2(13Z,16Z)); TG(24:1(15Z)/24:1(15Z)/22:4(7Z,10Z,13Z,16Z)); TG(24:1(15Z)/24:1(15Z)/22:5(4Z,7Z,10Z,13Z,16Z)); TG(24:1(15Z)/24:1(15Z)/18:3(9Z,12Z,15Z)); TG(24:1(15Z)/24:1(15Z)/18:4(6Z,9Z,12Z,15Z)); TG(24:1(15Z)/24:1(15Z)/20:4(8Z,11Z,14Z,17Z)); TG(24:1(15Z)/24:1(15Z)/20:5(5Z,8Z,11Z,14Z,17Z)); TG(24:1(15Z)/24:1(15Z)/22:5(7Z,10Z,13Z,16Z,19Z)); TG(24:1(15Z)/24:1(15Z)/22:6(4Z,7Z,10Z,13Z,16Z,19Z)); TG(24:1(15Z)/24:1(15Z)/O-18:0); TG(24:1(15Z)/18:2(9Z,12Z)/24:1(15Z)); TG(24:1(15Z)/18:2(9Z,12Z)/18:2(9Z,12Z)); TG(24:1(15Z)/18:2(9Z,12Z)/18:3(6Z,9Z,12Z)); TG(24:1(15Z)/18:2(9Z,12Z)/20:2n6); TG(24:1(15Z)/18:2(9Z,12Z)/20:3n6); TG(24:1(15Z)/18:2(9Z,12Z)/20:4(5Z,8Z,11Z,14Z)); TG(24:1(15Z)/18:2(9Z,12Z)/22:2(13Z,16Z)); TG(24:1(15Z)/18:2(9Z,12Z)/22:4(7Z,10Z,13Z,16Z)); TG(24:1(15Z)/18:2(9Z,12Z)/22:5(4Z,7Z,10Z,13Z,16Z)); TG(24:1(15Z)/18:2(9Z,12Z)/18:3(9Z,12Z,15Z)); TG(24:1(15Z)/18:2(9Z,12Z)/18:4(6Z,9Z,12Z,15Z)); TG(24:1(15Z)/18:2(9Z,12Z)/20:4(8Z,11Z,14Z,17Z)); TG(24:1(15Z)/18:2(9Z,12Z)/20:5(5Z,8Z,11Z,14Z,17Z)); TG(24:1(15Z)/18:2(9Z,12Z)/22:5(7Z,10Z,13Z,16Z,19Z)); TG(24:1(15Z)/18:2(9Z,12Z)/22:6(4Z,7Z,10Z,13Z,16Z,19Z)); TG(24:1(15Z)/18:2(9Z,12Z)/O-18:0); TG(24:1(15Z)/18:3(6Z,9Z,12Z)/24:1(15Z)); TG(24:1(15Z)/18:3(6Z,9Z,12Z)/18:2(9Z,12Z)); TG(24:1(15Z)/18:3(6Z,9Z,12Z)/18:3(6Z,9Z,12Z)); TG(24:1(15Z)/18:3(6Z,9Z,12Z)/20:2n6); TG(24:1(15Z)/18:3(6Z,9Z,12Z)/20:3n6); TG(24:1(15Z)/18:3(6Z,9Z,12Z)/20:4(5Z,8Z,11Z,14Z)); TG(24:1(15Z)/18:3(6Z,9Z,12Z)/22:2(13Z,16Z)); TG(24:1(15Z)/18:3(6Z,9Z,12Z)/22:4(7Z,10Z,13Z,16Z)); TG(24:1(15Z)/18:3(6Z,9Z,12Z)/22:5(4Z,7Z,10Z,13Z,16Z)); TG(24:1(15Z)/18:3(6Z,9Z,12Z)/18:3(9Z,12Z,15Z)); TG(24:1(15Z)/18:3(6Z,9Z,12Z)/18:4(6Z,9Z,12Z,15Z)); TG(24:1(15Z)/18:3(6Z,9Z,12Z)/20:4(8Z,11Z,14Z,17Z)); TG(24:1(15Z)/18:3(6Z,9Z,12Z)/20:5(5Z,8Z,11Z,14Z,17Z)); TG(24:1(15Z)/18:3(6Z,9Z,12Z)/22:5(7Z,10Z,13Z,16Z,19Z)); TG(24:1(15Z)/18:3(6Z,9Z,12Z)/22:6(4Z,7Z,10Z,13Z,16Z,19Z)); TG(24:1(15Z)/18:3(6Z,9Z,12Z)/O-18:0); TG(24:1(15Z)/20:2n6/24:1(15Z)); TG(24:1(15Z)/20:2n6/18:2(9Z,12Z)); TG(24:1(15Z)/20:2n6/18:3(6Z,9Z,12Z)); TG(24:1(15Z)/20:2n6/20:2n6); TG(24:1(15Z)/20:2n6/20:3n6); TG(24:1(15Z)/20:2n6/20:4(5Z,8Z,11Z,14Z)); TG(24:1(15Z)/20:2n6/22:2(13Z,16Z)); TG(24:1(15Z)/20:2n6/22:4(7Z,10Z,13Z,16Z)); TG(24:1(15Z)/20:2n6/22:5(4Z,7Z,10Z,13Z,16Z)); TG(24:1(15Z)/20:2n6/18:3(9Z,12Z,15Z)); TG(24:1(15Z)/20:2n6/18:4(6Z,9Z,12Z,15Z)); TG(24:1(15Z)/20:2n6/20:4(8Z,11Z,14Z,17Z)); TG(24:1(15Z)/20:2n6/20:5(5Z,8Z,11Z,14Z,17Z)); TG(24:1(15Z)/20:2n6/22:5(7Z,10Z,13Z,16Z,19Z)); TG(24:1(15Z)/20:2n6/22:6(4Z,7Z,10Z,13Z,16Z,19Z)); TG(24:1(15Z)/20:2n6/O-18:0); TG(24:1(15Z)/20:3n6/24:1(15Z)); TG(24:1(15Z)/20:3n6/18:2(9Z,12Z)); TG(24:1(15Z)/20:3n6/18:3(6Z,9Z,12Z)); TG(24:1(15Z)/20:3n6/20:2n6); TG(24:1(15Z)/20:3n6/20:3n6); TG(24:1(15Z)/20:3n6/20:4(5Z,8Z,11Z,14Z)); TG(24:1(15Z)/20:3n6/22:2(13Z,16Z)); TG(24:1(15Z)/20:3n6/22:4(7Z,10Z,13Z,16Z)); TG(24:1(15Z)/20:3n6/22:5(4Z,7Z,10Z,13Z,16Z)); TG(24:1(15Z)/20:3n6/18:3(9Z,12Z,15Z)); TG(24:1(15Z)/20:3n6/18:4(6Z,9Z,12Z,15Z)); TG(24:1(15Z)/20:3n6/20:4(8Z,11Z,14Z,17Z)); TG(24:1(15Z)/20:3n6/20:5(5Z,8Z,11Z,14Z,17Z)); TG(24:1(15Z)/20:3n6/22:5(7Z,10Z,13Z,16Z,19Z)); TG(24:1(15Z)/20:3n6/22:6(4Z,7Z,10Z,13Z,16Z,19Z)); TG(24:1(15Z)/20:3n6/O-18:0); TG(24:1(15Z)/20:4(5Z,8Z,11Z,14Z)/24:1(15Z)); TG(24:1(15Z)/20:4(5Z,8Z,11Z,14Z)/18:2(9Z,12Z)); TG(24:1(15Z)/20:4(5Z,8Z,11Z,14Z)/18:3(6Z,9Z,12Z)); TG(24:1(15Z)/20:4(5Z,8Z,11Z,14Z)/20:2n6); TG(24:1(15Z)/20:4(5Z,8Z,11Z,14Z)/20:3n6); TG(24:1(15Z)/20:4(5Z,8Z,11Z,14Z)/20:4(5Z,8Z,11Z,14Z)); TG(24:1(15Z)/20:4(5Z,8Z,11Z,14Z)/22:2(13Z,16Z)); TG(24:1(15Z)/20:4(5Z,8Z,11Z,14Z)/22:4(7Z,10Z,13Z,16Z)); TG(24:1(15Z)/20:4(5Z,8Z,11Z,14Z)/22:5(4Z,7Z,10Z,13Z,16Z)); TG(24:1(15Z)/20:4(5Z,8Z,11Z,14Z)/18:3(9Z,12Z,15Z)); TG(24:1(15Z)/20:4(5Z,8Z,11Z,14Z)/18:4(6Z,9Z,12Z,15Z)); TG(24:1(15Z)/20:4(5Z,8Z,11Z,14Z)/20:4(8Z,11Z,14Z,17Z)); TG(24:1(15Z)/20:4(5Z,8Z,11Z,14Z)/20:5(5Z,8Z,11Z,14Z,17Z)); TG(24:1(15Z)/20:4(5Z,8Z,11Z,14Z)/22:5(7Z,10Z,13Z,16Z,19Z)); TG(24:1(15Z)/20:4(5Z,8Z,11Z,14Z)/22:6(4Z,7Z,10Z,13Z,16Z,19Z)); TG(24:1(15Z)/20:4(5Z,8Z,11Z,14Z)/O-18:0); TG(24:1(15Z)/22:2(13Z,16Z)/24:1(15Z)); TG(24:1(15Z)/22:2(13Z,16Z)/18:2(9Z,12Z)); TG(24:1(15Z)/22:2(13Z,16Z)/18:3(6Z,9Z,12Z)); TG(24:1(15Z)/22:2(13Z,16Z)/20:2n6); TG(24:1(15Z)/22:2(13Z,16Z)/20:3n6); TG(24:1(15Z)/22:2(13Z,16Z)/20:4(5Z,8Z,11Z,14Z)); TG(24:1(15Z)/22:2(13Z,16Z)/22:2(13Z,16Z)); TG(24:1(15Z)/22:2(13Z,16Z)/22:4(7Z,10Z,13Z,16Z)); TG(24:1(15Z)/22:2(13Z,16Z)/22:5(4Z,7Z,10Z,13Z,16Z)); TG(24:1(15Z)/22:2(13Z,16Z)/18:3(9Z,12Z,15Z)); TG(24:1(15Z)/22:2(13Z,16Z)/18:4(6Z,9Z,12Z,15Z)); TG(24:1(15Z)/22:2(13Z,16Z)/20:4(8Z,11Z,14Z,17Z)); TG(24:1(15Z)/22:2(13Z,16Z)/20:5(5Z,8Z,11Z,14Z,17Z)); TG(24:1(15Z)/22:2(13Z,16Z)/22:5(7Z,10Z,13Z,16Z,19Z)); TG(24:1(15Z)/22:2(13Z,16Z)/22:6(4Z,7Z,10Z,13Z,16Z,19Z)); TG(24:1(15Z)/22:2(13Z,16Z)/O-18:0); TG(24:1(15Z)/22:4(7Z,10Z,13Z,16Z)/24:1(15Z)); TG(24:1(15Z)/22:4(7Z,10Z,13Z,16Z)/18:2(9Z,12Z)); TG(24:1(15Z)/22:4(7Z,10Z,13Z,16Z)/18:3(6Z,9Z,12Z)); TG(24:1(15Z)/22:4(7Z,10Z,13Z,16Z)/20:2n6); TG(24:1(15Z)/22:4(7Z,10Z,13Z,16Z)/20:3n6); TG(24:1(15Z)/22:4(7Z,10Z,13Z,16Z)/20:4(5Z,8Z,11Z,14Z)); TG(24:1(15Z)/22:4(7Z,10Z,13Z,16Z)/22:2(13Z,16Z)); TG(24:1(15Z)/22:4(7Z,10Z,13Z,16Z)/22:4(7Z,10Z,13Z,16Z)); TG(24:1(15Z)/22:4(7Z,10Z,13Z,16Z)/22:5(4Z,7Z,10Z,13Z,16Z)); TG(24:1(15Z)/22:4(7Z,10Z,13Z,16Z)/18:3(9Z,12Z,15Z)); TG(24:1(15Z)/22:4(7Z,10Z,13Z,16Z)/18:4(6Z,9Z,12Z,15Z)); TG(24:1(15Z)/22:4(7Z,10Z,13Z,16Z)/20:4(8Z,11Z,14Z,17Z)); TG(24:1(15Z)/22:4(7Z,10Z,13Z,16Z)/20:5(5Z,8Z,11Z,14Z,17Z)); TG(24:1(15Z)/22:4(7Z,10Z,13Z,16Z)/22:5(7Z,10Z,13Z,16Z,19Z)); TG(24:1(15Z)/22:4(7Z,10Z,13Z,16Z)/22:6(4Z,7Z,10Z,13Z,16Z,19Z)); TG(24:1(15Z)/22:4(7Z,10Z,13Z,16Z)/O-18:0); TG(24:1(15Z)/22:5(4Z,7Z,10Z,13Z,16Z)/24:1(15Z)); TG(24:1(15Z)/22:5(4Z,7Z,10Z,13Z,16Z)/18:2(9Z,12Z)); TG(24:1(15Z)/22:5(4Z,7Z,10Z,13Z,16Z)/18:3(6Z,9Z,12Z)); TG(24:1(15Z)/22:5(4Z,7Z,10Z,13Z,16Z)/20:2n6); TG(24:1(15Z)/22:5(4Z,7Z,10Z,13Z,16Z)/20:3n6); TG(24:1(15Z)/22:5(4Z,7Z,10Z,13Z,16Z)/20:4(5Z,8Z,11Z,14Z)); TG(24:1(15Z)/22:5(4Z,7Z,10Z,13Z,16Z)/22:2(13Z,16Z)); TG(24:1(15Z)/22:5(4Z,7Z,10Z,13Z,16Z)/22:4(7Z,10Z,13Z,16Z)); TG(24:1(15Z)/22:5(4Z,7Z,10Z,13Z,16Z)/22:5(4Z,7Z,10Z,13Z,16Z)); TG(24:1(15Z)/22:5(4Z,7Z,10Z,13Z,16Z)/18:3(9Z,12Z,15Z)); TG(24:1(15Z)/22:5(4Z,7Z,10Z,13Z,16Z)/18:4(6Z,9Z,12Z,15Z)); TG(24:1(15Z)/22:5(4Z,7Z,10Z,13Z,16Z)/20:4(8Z,11Z,14Z,17Z)); TG(24:1(15Z)/22:5(4Z,7Z,10Z,13Z,16Z)/20:5(5Z,8Z,11Z,14Z,17Z)); TG(24:1(15Z)/22:5(4Z,7Z,10Z,13Z,16Z)/22:5(7Z,10Z,13Z,16Z,19Z)); TG(24:1(15Z)/22:5(4Z,7Z,10Z,13Z,16Z)/22:6(4Z,7Z,10Z,13Z,16Z,19Z)); TG(24:1(15Z)/22:5(4Z,7Z,10Z,13Z,16Z)/O-18:0); TG(24:1(15Z)/18:3(9Z,12Z,15Z)/24:1(15Z)); TG(24:1(15Z)/18:3(9Z,12Z,15Z)/18:2(9Z,12Z)); TG(24:1(15Z)/18:3(9Z,12Z,15Z)/18:3(6Z,9Z,12Z)); TG(24:1(15Z)/18:3(9Z,12Z,15Z)/20:2n6); TG(24:1(15Z)/18:3(9Z,12Z,15Z)/20:3n6); TG(24:1(15Z)/18:3(9Z,12Z,15Z)/20:4(5Z,8Z,11Z,14Z)); TG(24:1(15Z)/18:3(9Z,12Z,15Z)/22:2(13Z,16Z)); TG(24:1(15Z)/18:3(9Z,12Z,15Z)/22:4(7Z,10Z,13Z,16Z)); TG(24:1(15Z)/18:3(9Z,12Z,15Z)/22:5(4Z,7Z,10Z,13Z,16Z)); TG(24:1(15Z)/18:3(9Z,12Z,15Z)/18:3(9Z,12Z,15Z)); TG(24:1(15Z)/18:3(9Z,12Z,15Z)/18:4(6Z,9Z,12Z,15Z)); TG(24:1(15Z)/18:3(9Z,12Z,15Z)/20:4(8Z,11Z,14Z,17Z)); TG(24:1(15Z)/18:3(9Z,12Z,15Z)/20:5(5Z,8Z,11Z,14Z,17Z)); TG(24:1(15Z)/18:3(9Z,12Z,15Z)/22:5(7Z,10Z,13Z,16Z,19Z)); TG(24:1(15Z)/18:3(9Z,12Z,15Z)/22:6(4Z,7Z,10Z,13Z,16Z,19Z)); TG(24:1(15Z)/18:3(9Z,12Z,15Z)/O-18:0); TG(24:1(15Z)/18:4(6Z,9Z,12Z,15Z)/24:1(15Z)); TG(24:1(15Z)/18:4(6Z,9Z,12Z,15Z)/18:2(9Z,12Z)); TG(24:1(15Z)/18:4(6Z,9Z,12Z,15Z)/18:3(6Z,9Z,12Z)); TG(24:1(15Z)/18:4(6Z,9Z,12Z,15Z)/20:2n6); TG(24:1(15Z)/18:4(6Z,9Z,12Z,15Z)/20:3n6); TG(24:1(15Z)/18:4(6Z,9Z,12Z,15Z)/20:4(5Z,8Z,11Z,14Z)); TG(24:1(15Z)/18:4(6Z,9Z,12Z,15Z)/22:2(13Z,16Z)); TG(24:1(15Z)/18:4(6Z,9Z,12Z,15Z)/22:4(7Z,10Z,13Z,16Z)); TG(24:1(15Z)/18:4(6Z,9Z,12Z,15Z)/22:5(4Z,7Z,10Z,13Z,16Z)); TG(24:1(15Z)/18:4(6Z,9Z,12Z,15Z)/18:3(9Z,12Z,15Z)); TG(24:1(15Z)/18:4(6Z,9Z,12Z,15Z)/18:4(6Z,9Z,12Z,15Z)); TG(24:1(15Z)/18:4(6Z,9Z,12Z,15Z)/20:4(8Z,11Z,14Z,17Z)); TG(24:1(15Z)/18:4(6Z,9Z,12Z,15Z)/20:5(5Z,8Z,11Z,14Z,17Z)); TG(24:1(15Z)/18:4(6Z,9Z,12Z,15Z)/22:5(7Z,10Z,13Z,16Z,19Z)); TG(24:1(15Z)/18:4(6Z,9Z,12Z,15Z)/22:6(4Z,7Z,10Z,13Z,16Z,19Z)); TG(24:1(15Z)/18:4(6Z,9Z,12Z,15Z)/O-18:0); TG(24:1(15Z)/20:4(8Z,11Z,14Z,17Z)/24:1(15Z)); TG(24:1(15Z)/20:4(8Z,11Z,14Z,17Z)/18:2(9Z,12Z)); TG(24:1(15Z)/20:4(8Z,11Z,14Z,17Z)/18:3(6Z,9Z,12Z)); TG(24:1(15Z)/20:4(8Z,11Z,14Z,17Z)/20:2n6); TG(24:1(15Z)/20:4(8Z,11Z,14Z,17Z)/20:3n6); TG(24:1(15Z)/20:4(8Z,11Z,14Z,17Z)/20:4(5Z,8Z,11Z,14Z)); TG(24:1(15Z)/20:4(8Z,11Z,14Z,17Z)/22:2(13Z,16Z)); TG(24:1(15Z)/20:4(8Z,11Z,14Z,17Z)/22:4(7Z,10Z,13Z,16Z)); TG(24:1(15Z)/20:4(8Z,11Z,14Z,17Z)/22:5(4Z,7Z,10Z,13Z,16Z)); TG(24:1(15Z)/20:4(8Z,11Z,14Z,17Z)/18:3(9Z,12Z,15Z)); TG(24:1(15Z)/20:4(8Z,11Z,14Z,17Z)/18:4(6Z,9Z,12Z,15Z)); TG(24:1(15Z)/20:4(8Z,11Z,14Z,17Z)/20:4(8Z,11Z,14Z,17Z)); TG(24:1(15Z)/20:4(8Z,11Z,14Z,17Z)/20:5(5Z,8Z,11Z,14Z,17Z)); TG(24:1(15Z)/20:4(8Z,11Z,14Z,17Z)/22:5(7Z,10Z,13Z,16Z,19Z)); TG(24:1(15Z)/20:4(8Z,11Z,14Z,17Z)/22:6(4Z,7Z,10Z,13Z,16Z,19Z)); TG(24:1(15Z)/20:4(8Z,11Z,14Z,17Z)/O-18:0); TG(24:1(15Z)/20:5(5Z,8Z,11Z,14Z,17Z)/24:1(15Z)); TG(24:1(15Z)/20:5(5Z,8Z,11Z,14Z,17Z)/18:2(9Z,12Z)); TG(24:1(15Z)/20:5(5Z,8Z,11Z,14Z,17Z)/18:3(6Z,9Z,12Z)); TG(24:1(15Z)/20:5(5Z,8Z,11Z,14Z,17Z)/20:2n6); TG(24:1(15Z)/20:5(5Z,8Z,11Z,14Z,17Z)/20:3n6); TG(24:1(15Z)/20:5(5Z,8Z,11Z,14Z,17Z)/20:4(5Z,8Z,11Z,14Z)); TG(24:1(15Z)/20:5(5Z,8Z,11Z,14Z,17Z)/22:2(13Z,16Z)); TG(24:1(15Z)/20:5(5Z,8Z,11Z,14Z,17Z)/22:4(7Z,10Z,13Z,16Z)); TG(24:1(15Z)/20:5(5Z,8Z,11Z,14Z,17Z)/22:5(4Z,7Z,10Z,13Z,16Z)); TG(24:1(15Z)/20:5(5Z,8Z,11Z,14Z,17Z)/18:3(9Z,12Z,15Z)); TG(24:1(15Z)/20:5(5Z,8Z,11Z,14Z,17Z)/18:4(6Z,9Z,12Z,15Z)); TG(24:1(15Z)/20:5(5Z,8Z,11Z,14Z,17Z)/20:4(8Z,11Z,14Z,17Z)); TG(24:1(15Z)/20:5(5Z,8Z,11Z,14Z,17Z)/20:5(5Z,8Z,11Z,14Z,17Z)); TG(24:1(15Z)/20:5(5Z,8Z,11Z,14Z,17Z)/22:5(7Z,10Z,13Z,16Z,19Z)); TG(24:1(15Z)/20:5(5Z,8Z,11Z,14Z,17Z)/22:6(4Z,7Z,10Z,13Z,16Z,19Z)); TG(24:1(15Z)/20:5(5Z,8Z,11Z,14Z,17Z)/O-18:0); TG(24:1(15Z)/22:5(7Z,10Z,13Z,16Z,19Z)/24:1(15Z)); TG(24:1(15Z)/22:5(7Z,10Z,13Z,16Z,19Z)/18:2(9Z,12Z)); TG(24:1(15Z)/22:5(7Z,10Z,13Z,16Z,19Z)/18:3(6Z,9Z,12Z)); TG(24:1(15Z)/22:5(7Z,10Z,13Z,16Z,19Z)/20:2n6); TG(24:1(15Z)/22:5(7Z,10Z,13Z,16Z,19Z)/20:3n6); TG(24:1(15Z)/22:5(7Z,10Z,13Z,16Z,19Z)/20:4(5Z,8Z,11Z,14Z)); TG(24:1(15Z)/22:5(7Z,10Z,13Z,16Z,19Z)/22:2(13Z,16Z)); TG(24:1(15Z)/22:5(7Z,10Z,13Z,16Z,19Z)/22:4(7Z,10Z,13Z,16Z)); TG(24:1(15Z)/22:5(7Z,10Z,13Z,16Z,19Z)/22:5(4Z,7Z,10Z,13Z,16Z)); TG(24:1(15Z)/22:5(7Z,10Z,13Z,16Z,19Z)/18:3(9Z,12Z,15Z)); TG(24:1(15Z)/22:5(7Z,10Z,13Z,16Z,19Z)/18:4(6Z,9Z,12Z,15Z)); TG(24:1(15Z)/22:5(7Z,10Z,13Z,16Z,19Z)/20:4(8Z,11Z,14Z,17Z)); TG(24:1(15Z)/22:5(7Z,10Z,13Z,16Z,19Z)/20:5(5Z,8Z,11Z,14Z,17Z)); TG(24:1(15Z)/22:5(7Z,10Z,13Z,16Z,19Z)/22:5(7Z,10Z,13Z,16Z,19Z)); TG(24:1(15Z)/22:5(7Z,10Z,13Z,16Z,19Z)/22:6(4Z,7Z,10Z,13Z,16Z,19Z)); TG(24:1(15Z)/22:5(7Z,10Z,13Z,16Z,19Z)/O-18:0); TG(24:1(15Z)/22:6(4Z,7Z,10Z,13Z,16Z,19Z)/24:1(15Z)); TG(24:1(15Z)/22:6(4Z,7Z,10Z,13Z,16Z,19Z)/18:2(9Z,12Z)); TG(24:1(15Z)/22:6(4Z,7Z,10Z,13Z,16Z,19Z)/18:3(6Z,9Z,12Z)); TG(24:1(15Z)/22:6(4Z,7Z,10Z,13Z,16Z,19Z)/20:2n6); TG(24:1(15Z)/22:6(4Z,7Z,10Z,13Z,16Z,19Z)/20:3n6); TG(24:1(15Z)/22:6(4Z,7Z,10Z,13Z,16Z,19Z)/20:4(5Z,8Z,11Z,14Z)); TG(24:1(15Z)/22:6(4Z,7Z,10Z,13Z,16Z,19Z)/22:2(13Z,16Z)); TG(24:1(15Z)/22:6(4Z,7Z,10Z,13Z,16Z,19Z)/22:4(7Z,10Z,13Z,16Z)); TG(24:1(15Z)/22:6(4Z,7Z,10Z,13Z,16Z,19Z)/22:5(4Z,7Z,10Z,13Z,16Z)); TG(24:1(15Z)/22:6(4Z,7Z,10Z,13Z,16Z,19Z)/18:3(9Z,12Z,15Z)); TG(24:1(15Z)/22:6(4Z,7Z,10Z,13Z,16Z,19Z)/18:4(6Z,9Z,12Z,15Z)); TG(24:1(15Z)/22:6(4Z,7Z,10Z,13Z,16Z,19Z)/20:4(8Z,11Z,14Z,17Z)); TG(24:1(15Z)/22:6(4Z,7Z,10Z,13Z,16Z,19Z)/20:5(5Z,8Z,11Z,14Z,17Z)); TG(24:1(15Z)/22:6(4Z,7Z,10Z,13Z,16Z,19Z)/22:5(7Z,10Z,13Z,16Z,19Z)); TG(24:1(15Z)/22:6(4Z,7Z,10Z,13Z,16Z,19Z)/22:6(4Z,7Z,10Z,13Z,16Z,19Z)); TG(24:1(15Z)/22:6(4Z,7Z,10Z,13Z,16Z,19Z)/O-18:0); TG(24:1(15Z)/O-18:0/24:1(15Z)); TG(24:1(15Z)/O-18:0/18:2(9Z,12Z)); TG(24:1(15Z)/O-18:0/18:3(6Z,9Z,12Z)); TG(24:1(15Z)/O-18:0/20:2n6); TG(24:1(15Z)/O-18:0/20:3n6); TG(24:1(15Z)/O-18:0/20:4(5Z,8Z,11Z,14Z)); TG(24:1(15Z)/O-18:0/22:2(13Z,16Z)); TG(24:1(15Z)/O-18:0/22:4(7Z,10Z,13Z,16Z)); TG(24:1(15Z)/O-18:0/22:5(4Z,7Z,10Z,13Z,16Z)); TG(24:1(15Z)/O-18:0/18:3(9Z,12Z,15Z)); TG(24:1(15Z)/O-18:0/18:4(6Z,9Z,12Z,15Z)); TG(24:1(15Z)/O-18:0/20:4(8Z,11Z,14Z,17Z)); TG(24:1(15Z)/O-18:0/20:5(5Z,8Z,11Z,14Z,17Z)); TG(24:1(15Z)/O-18:0/22:5(7Z,10Z,13Z,16Z,19Z)); TG(24:1(15Z)/O-18:0/22:6(4Z,7Z,10Z,13Z,16Z,19Z)); TG(18:2(9Z,12Z)/14:0/18:3(6Z,9Z,12Z)); TG(18:2(9Z,12Z)/14:0/20:2n6); TG(18:2(9Z,12Z)/14:0/20:3n6); TG(18:2(9Z,12Z)/14:0/22:2(13Z,16Z)); TG(18:2(9Z,12Z)/14:0/22:4(7Z,10Z,13Z,16Z)); TG(18:2(9Z,12Z)/14:0/22:5(4Z,7Z,10Z,13Z,16Z)); TG(18:2(9Z,12Z)/14:0/18:4(6Z,9Z,12Z,15Z)); TG(18:2(9Z,12Z)/14:0/20:4(8Z,11Z,14Z,17Z)); TG(18:2(9Z,12Z)/14:0/20:5(5Z,8Z,11Z,14Z,17Z)); TG(18:2(9Z,12Z)/14:0/22:5(7Z,10Z,13Z,16Z,19Z)); TG(18:2(9Z,12Z)/14:0/22:6(4Z,7Z,10Z,13Z,16Z,19Z)); TG(18:2(9Z,12Z)/14:0/O-18:0); TG(18:2(9Z,12Z)/15:0/18:2(9Z,12Z)); TG(18:2(9Z,12Z)/15:0/18:3(6Z,9Z,12Z)); TG(18:2(9Z,12Z)/15:0/20:2n6); TG(18:2(9Z,12Z)/15:0/20:3n6); TG(18:2(9Z,12Z)/15:0/20:4(5Z,8Z,11Z,14Z)); TG(18:2(9Z,12Z)/15:0/22:2(13Z,16Z)); TG(18:2(9Z,12Z)/15:0/22:4(7Z,10Z,13Z,16Z)); TG(18:2(9Z,12Z)/15:0/22:5(4Z,7Z,10Z,13Z,16Z)); TG(18:2(9Z,12Z)/15:0/18:3(9Z,12Z,15Z)); TG(18:2(9Z,12Z)/15:0/18:4(6Z,9Z,12Z,15Z)); TG(18:2(9Z,12Z)/15:0/20:4(8Z,11Z,14Z,17Z)); TG(18:2(9Z,12Z)/15:0/20:5(5Z,8Z,11Z,14Z,17Z)); TG(18:2(9Z,12Z)/15:0/22:5(7Z,10Z,13Z,16Z,19Z)); TG(18:2(9Z,12Z)/15:0/22:6(4Z,7Z,10Z,13Z,16Z,19Z)); TG(18:2(9Z,12Z)/15:0/O-18:0); TG(18:2(9Z,12Z)/16:0/18:2(9Z,12Z)); TG(18:2(9Z,12Z)/16:0/18:3(6Z,9Z,12Z)); TG(18:2(9Z,12Z)/16:0/20:3n6); TG(18:2(9Z,12Z)/16:0/20:4(5Z,8Z,11Z,14Z)); TG(18:2(9Z,12Z)/16:0/22:2(13Z,16Z)); TG(18:2(9Z,12Z)/16:0/22:4(7Z,10Z,13Z,16Z)); TG(18:2(9Z,12Z)/16:0/22:5(4Z,7Z,10Z,13Z,16Z)); TG(18:2(9Z,12Z)/16:0/18:4(6Z,9Z,12Z,15Z)); TG(18:2(9Z,12Z)/16:0/20:4(8Z,11Z,14Z,17Z)); TG(18:2(9Z,12Z)/16:0/O-18:0); TG(18:2(9Z,12Z)/18:0/18:2(9Z,12Z)); TG(18:2(9Z,12Z)/18:0/18:3(6Z,9Z,12Z)); TG(18:2(9Z,12Z)/18:0/20:2n6); TG(18:2(9Z,12Z)/18:0/20:3n6); TG(18:2(9Z,12Z)/18:0/20:4(5Z,8Z,11Z,14Z)); TG(18:2(9Z,12Z)/18:0/22:2(13Z,16Z)); TG(18:2(9Z,12Z)/18:0/22:4(7Z,10Z,13Z,16Z)); TG(18:2(9Z,12Z)/18:0/22:5(4Z,7Z,10Z,13Z,16Z)); TG(18:2(9Z,12Z)/18:0/18:4(6Z,9Z,12Z,15Z)); TG(18:2(9Z,12Z)/18:0/20:4(8Z,11Z,14Z,17Z)); TG(18:2(9Z,12Z)/18:0/20:5(5Z,8Z,11Z,14Z,17Z)); TG(18:2(9Z,12Z)/18:0/22:5(7Z,10Z,13Z,16Z,19Z)); TG(18:2(9Z,12Z)/18:0/O-18:0); TG(18:2(9Z,12Z)/20:0/18:2(9Z,12Z)); TG(18:2(9Z,12Z)/20:0/18:3(6Z,9Z,12Z)); TG(18:2(9Z,12Z)/20:0/20:2n6); TG(18:2(9Z,12Z)/20:0/20:3n6); TG(18:2(9Z,12Z)/20:0/22:2(13Z,16Z)); TG(18:2(9Z,12Z)/20:0/22:4(7Z,10Z,13Z,16Z)); TG(18:2(9Z,12Z)/20:0/22:5(4Z,7Z,10Z,13Z,16Z)); TG(18:2(9Z,12Z)/20:0/18:3(9Z,12Z,15Z)); TG(18:2(9Z,12Z)/20:0/18:4(6Z,9Z,12Z,15Z)); TG(18:2(9Z,12Z)/20:0/20:4(8Z,11Z,14Z,17Z)); TG(18:2(9Z,12Z)/20:0/20:5(5Z,8Z,11Z,14Z,17Z)); TG(18:2(9Z,12Z)/20:0/22:5(7Z,10Z,13Z,16Z,19Z)); TG(18:2(9Z,12Z)/20:0/22:6(4Z,7Z,10Z,13Z,16Z,19Z)); TG(18:2(9Z,12Z)/20:0/O-18:0)

Protein: Phospholipase B1, membrane-associated (gene PLB1, UniProt Q6P1J6, HMDBP07301, locus 2p23.2); also called Lysophospholipase, PLB/LIP, Phospholipase A2, Phospholipase B, Phospholipase B/lipase, hPLB (part 20 of 36)